D-galactose degradation IV in an organism or community that the file does not name
Subsystem of B_producta (DriesClose/Validation-PaRMMoSaHN), a genome-scale metabolic model of an organism or community that the file does not name. It holds 26 reactions and 4 genes.

1. Glycerol:NAD+ oxidoreductase, EC 1.1.1.1
   NAD + Glycerol ⇌ H+ + NADH + D-Glyceraldehyde  (cytosol)
   Genes: OCPOBL_05505 or OCPOBL_15640 or OCPOBL_23490

2. Glycerol:NADP+ oxidoreductase, EC 1.1.1.21, 1.1.1.139
   NADP + Glycerol ⇌ H+ + NADPH + D-Glyceraldehyde  (cytosol)
   Genes: OCPOBL_02805 or OCPOBL_05505 or OCPOBL_23490

3. Xylitol:NADP+ oxidoreductase, EC 1.1.1.21, 1.1.1.139
   NADP + Xylitol ⇌ H+ + NADPH + Xylose  (cytosol)
   Genes: OCPOBL_05505 or OCPOBL_23490

4. L-Arabitol:NAD+ 1-oxidoreductase, EC 1.1.1.21, 1.1.1.139
   NAD + L-Lyxitol ⇌ H+ + NADH + L-Arabinose  (cytosol)
   Genes: OCPOBL_05505 or OCPOBL_23490

5. L-Arabitol:NADP+ 1-oxidoreductase, EC 1.1.1.21, 1.1.1.139
   NADP + L-Lyxitol ⇌ H+ + NADPH + L-Arabinose  (cytosol)
   Genes: OCPOBL_05505 or OCPOBL_23490

6. D-Glucitol:NADP+ 1-oxidoreductase, EC 1.1.1.21, 1.1.1.139
   NADP + Sorbitol ⇌ H+ + D-Glucose + NADPH  (cytosol)
   Genes: OCPOBL_05505 or OCPOBL_23490

7. Propane-1,2-diol:NAD+ 1-oxidoreductase, EC 1.1.1.21, 1.1.1.139
   NADP + 1,2-Propanediol ⇌ H+ + NADPH + Lactaldehyde  (cytosol)
   Genes: OCPOBL_05505 or OCPOBL_23490

8. Lactaldehyde:NAD+ 1-oxidoreductase, EC 1.1.1.21, 1.1.1.139
   NAD + Lactaldehyde ⇌ H+ + NADH + 2-Oxopropanal  (cytosol)
   Genes: OCPOBL_05505 or OCPOBL_23490

9. (R)-Lactaldehyde:NAD+ oxidoreductase, EC 1.1.1.78
   NAD + D-Lactaldehyde ⇌ H+ + NADH + 2-Oxopropanal  (cytosol)
   Genes: OCPOBL_05505 or OCPOBL_23490

10. Lactaldehyde:NAD+ 1-oxidoreductase, EC 1.1.1.21, 1.1.1.139
   NAD + L-Lactaldehyde ⇌ H+ + NADH + 2-Oxopropanal  (cytosol)
   Genes: OCPOBL_05505 or OCPOBL_23490

11. Alditol:NAD+ 1-oxidoreductase, EC 1.1.1.21, 1.1.1.139
   NAD + Alditol ⇌ H+ + NADH + Aldose  (cytosol)
   Genes: OCPOBL_05505 or OCPOBL_23490

12. Alditol:NADP+ 1-oxidoreductase, EC 1.1.1.21, 1.1.1.139
   NADP + Alditol ⇌ H+ + NADPH + Aldose  (cytosol)
   Genes: OCPOBL_05505 or OCPOBL_23490

13. galactitol:NAD+ 1-oxidoreductase, EC 1.1.1.21, 1.1.1.139
   H+ + NADH + Galactose ⇌ NAD + Dulcose  (cytosol)
   Genes: OCPOBL_05505 or OCPOBL_23490

14. galactitol:NADP+ 1-oxidoreductase, EC 1.1.1.21, 1.1.1.139
   H+ + NADPH + Galactose ⇌ NADP + Dulcose  (cytosol)
   Genes: OCPOBL_05505 or OCPOBL_23490

15. galactitol:NAD+ 1-oxidoreductase, EC 1.1.1.21, 1.1.1.139
   H+ + NADH + beta D-Galactose ⇌ NAD + Dulcose  (cytosol)
   Genes: OCPOBL_05505 or OCPOBL_23490

16. galactitol:NAD+ 1-oxidoreductase, EC 1.1.1.21, 1.1.1.139
   H+ + NADH + alpha-D-Galactose ⇌ NAD + Dulcose  (cytosol)
   Genes: OCPOBL_05505 or OCPOBL_23490

17. galactitol:NADP+ 1-oxidoreductase, EC 1.1.1.21, 1.1.1.139
   H+ + NADPH + beta D-Galactose ⇌ NADP + Dulcose  (cytosol)
   Genes: OCPOBL_05505 or OCPOBL_23490

18. galactitol:NADP+ 1-oxidoreductase, EC 1.1.1.21, 1.1.1.139
   H+ + NADPH + alpha-D-Galactose ⇌ NADP + Dulcose  (cytosol)
   Genes: OCPOBL_05505 or OCPOBL_23490

19. xylitol:NADP+ oxidoreductase, EC 1.1.1.21, 1.1.1.139
   NADP + Xylitol ⇌ H+ + NADPH + alpha-D-Xylose  (cytosol)
   Genes: OCPOBL_05505 or OCPOBL_23490

20. xylitol:NADP+ oxidoreductase, EC 1.1.1.21, 1.1.1.139
   NADP + Xylitol ⇌ H+ + NADPH + beta-D-Xylose  (cytosol)
   Genes: OCPOBL_05505 or OCPOBL_23490

21. L-Arabitol:NAD+ 1-oxidoreductase, EC 1.1.1.21, 1.1.1.139
   NAD + L-Lyxitol ⇌ H+ + NADH + beta-L-Arabinose  (cytosol)
   Genes: OCPOBL_05505 or OCPOBL_23490

22. L-Arabitol:NADP+ 1-oxidoreductase, EC 1.1.1.21, 1.1.1.139
   NADP + L-Lyxitol ⇌ H+ + NADPH + beta-L-Arabinose  (cytosol)
   Genes: OCPOBL_05505 or OCPOBL_23490

23. L-Arabitol:NAD+ 1-oxidoreductase, EC 1.1.1.21, 1.1.1.139
   NAD + L-Lyxitol ⇌ H+ + NADH + alpha-L-Arabinose  (cytosol)
   Genes: OCPOBL_05505 or OCPOBL_23490

24. L-Arabitol:NADP+ 1-oxidoreductase, EC 1.1.1.21, 1.1.1.139
   NADP + L-Lyxitol ⇌ H+ + NADPH + alpha-L-Arabinose  (cytosol)
   Genes: OCPOBL_05505 or OCPOBL_23490

25. Propane-1,2-diol:NAD+ 1-oxidoreductase, EC 1.1.1.21, 1.1.1.139
   NADP + (2S)-propane-1,2-diol ⇌ H+ + NADPH + L-Lactaldehyde  (cytosol)
   Genes: OCPOBL_05505 or OCPOBL_23490

26. Propane-1,2-diol:NAD+ 1-oxidoreductase, EC 1.1.1.21, 1.1.1.139
   NADP + (R)-1,2-Propanediol ⇌ H+ + NADPH + D-Lactaldehyde  (cytosol)
   Genes: OCPOBL_05505 or OCPOBL_23490

Genes: OCPOBL_05505, OCPOBL_15640, OCPOBL_23490, OCPOBL_02805